Organism: Bos taurus
Category: Metabolite Pathway / Metabolic
Propagated by homology from SMP0024217

## Summary
A triglyceride (TG, triacylglycerol, TAG, or triacylglyceride) is an ester derived from glycerol and three fatty acids. Triglycerides are the main constituents of body fat in humans and other animals, as well as vegetable fat. They are also present in the blood to enable the bidirectional transference of adipose fat and blood glucose from the liver, and are a major component of human skin oils. (Wikipedia) De novo biosynthesis of triglycerides is also known as the phosphatidic acid pathway, and it is mainly associated with the liver and adipose tissue. All membrane-localized enzymes are coloured dark green in the image. First, dihydroxyacetone phosphate (or glycerone phosphate) from glycolysis is used by the cytosolic enzyme glycerol-3-phosphate dehydrogenase [NAD(+)] to synthesize sn-glycerol 3-phosphate. Second, the mitochondrial outer membrane enzyme glycerol-3-phosphate acyltransferase esterifies an acyl-group to the sn-1 position of sn-glycerol 3-phosphate to form 1-acyl-sn-glycerol 3-phosphate (lysophosphatidic acid or LPA). The next three steps are localized to the endoplasmic reticulum membrane. The enzyme 1-acyl-sn-glycerol-3-phosphate acyltransferase converts LPA into phosphatidic acid (1,2-diacyl-sn-glycerol 3-phosphate) by esterifying an acyl-group to the sn-2 position of the glycerol backbone. Next, magnesium-dependent phosphatidate phosphatase catalyzes the conversion of phosphatidic acid into diacylglycerol. Last, the enzyme diacylglycerol O-acyltransferase synthesizes triacylglycerol from diacylglycerol and a fatty acyl-CoA.

## Proteins
Glycerol-3-phosphate dehydrogenase [NAD(+)], cytoplasmic (GPD1, Q5EA88)

## Metabolites
Coenzyme A; DG(18:2(9Z,12Z)/16:1(9Z)/0:0); Dihydroxyacetone phosphate; Docosadienoyl-CoA; Glycerol 3-phosphate; Hydrogen Ion; Linoleoyl-CoA; LysoPA(18:2(9Z,12Z)/0:0); NAD; NADH; PA(18:2(9Z,12Z)/16:1(9Z)); Palmitoleyl-CoA; Phosphate; TG(18:2(9Z,12Z)/16:1(9Z)/22:2(13Z,16Z)); Water

## Reactions among these elements
1. Dihydroxyacetone phosphate + NADH => Glycerol 3-phosphate + NAD; enzyme: Glycerol-3-phosphate dehydrogenase [NAD(+)], cytoplasmic (GPD1)
2. Linoleoyl-CoA + Glycerol 3-phosphate => Coenzyme A + LysoPA(18:2(9Z,12Z)/0:0); enzyme: Glycerol-3-phosphate acyltransferase (GNPAT), glycerol-3-phosphate acyltransferase
3. LysoPA(18:2(9Z,12Z)/0:0) + Palmitoleyl-CoA => Coenzyme A + PA(18:2(9Z,12Z)/16:1(9Z)); enzyme: 1-Acyl-sn-glycerol-3-phosphate acyltransferase
4. PA(18:2(9Z,12Z)/16:1(9Z)) + Water => DG(18:2(9Z,12Z)/16:1(9Z)/0:0) + Phosphate; enzyme: Phosphatidate phosphatase
5. DG(18:2(9Z,12Z)/16:1(9Z)/0:0) + Docosadienoyl-CoA => TG(18:2(9Z,12Z)/16:1(9Z)/22:2(13Z,16Z)) + Coenzyme A; enzyme: Diacylglycerol O-acyltransferase

## References
PMID 16305752, PMID 16276094, PMID 11860120, PMID 19393038, PMID 11827942, PMID 12077321

Pathway: De Novo Triacylglycerol Biosynthesis TG(18:2(9Z,12Z)/16:1(9Z)/22:2(13Z,16Z)) (SMP0156706)